# Biosynthesis of cofactors - Xanthomonas oryzae pv. oryzicola CFBP7342 (part 2 of 2)
KEGG pathway xoz01240
Organism: Xanthomonas oryzae pv. oryzicola CFBP7342 (Prokaryotes > Bacteria > other Gammaproteobacteria > Xanthomonas)
Derived from the reference map by orthology, which does not show that the pathway is active here.
Only part of this genome's gene assignments is listed here.

Pimeloyl-ACP biosynthesis, BioC-BioH pathway, malonyl-ACP => pimeloyl-ACP (module M00572, partly present)
8. 3-Hydroxypimeloyl-[acp] methyl ester => Enoylpimeloyl-[acp] methyl ester. 3-Hydroxypimeloyl-[acp] methyl ester <=> Enoylpimeloyl-[acp] methyl ester + H2O (R10121, EC 4.2.1.59). Catalysed by 3-hydroxyacyl-[acyl-carrier-protein] dehydratase: BE73_07345.
9. Enoylpimeloyl-[acp] methyl ester => Pimeloyl-[acyl-carrier protein] methyl ester. Reaction R10122.
10. Pimeloyl-[acyl-carrier protein] methyl ester => Pimeloyl-[acyl-carrier protein]. Pimeloyl-[acyl-carrier protein] methyl ester + H2O <=> Pimeloyl-[acyl-carrier protein] + Methanol (R09725, EC 3.1.1.85). Catalysed by pimeloyl-[acyl-carrier protein] methyl ester esterase: BE73_00945.

NAD biosynthesis, tryptophan => quinolinate => NAD (module M00912, partly present)
1. L-Tryptophan => L-Formylkynurenine. L-Tryptophan + Oxygen <=> L-Formylkynurenine (R00678, EC 1.13.11.11). Catalysed by tryptophan 2,3-dioxygenase: BE73_21970.
2. L-Formylkynurenine => L-Kynurenine. Reaction R01959.
3. L-Kynurenine => 3-Hydroxy-L-kynurenine. L-Kynurenine + Oxygen + NADPH + H+ <=> 3-Hydroxy-L-kynurenine + NADP+ + H2O (R01960, EC 1.14.13.9). Catalysed by kynurenine 3-monooxygenase: BE73_08580.
4. 3-Hydroxy-L-kynurenine => 3-Hydroxyanthranilate. 3-Hydroxy-L-kynurenine + H2O <=> 3-Hydroxyanthranilate + L-Alanine (R02668, EC 3.7.1.3). Catalysed by kynureninase: BE73_08585.
5. 3-Hydroxyanthranilate => 2-Amino-3-carboxymuconate semialdehyde. 3-Hydroxyanthranilate + Oxygen <=> 2-Amino-3-carboxymuconate semialdehyde (R02665, EC 1.13.11.6). Catalysed by 3-hydroxyanthranilate 3,4-dioxygenase: BE73_08595.
6. 2-Amino-3-carboxymuconate semialdehyde => Quinolinate. Quinolinate + H2O <=> 2-Amino-3-carboxymuconate semialdehyde (R04293). Non-enzymatic.
7. Quinolinate => Nicotinate D-ribonucleotide. Nicotinate D-ribonucleotide + Diphosphate + CO2 <=> Quinolinate + 5-Phospho-alpha-D-ribose 1-diphosphate (R03348, EC 2.4.2.19). Catalysed by nicotinate-nucleotide pyrophosphorylase (carboxylating): BE73_14430.
8. Nicotinate D-ribonucleotide => Deamino-NAD+. ATP + Nicotinate D-ribonucleotide <=> Diphosphate + Deamino-NAD+ (R03005, EC 2.7.7.18). Catalysed by nicotinate-nucleotide adenylyltransferase: BE73_15035.
9. Deamino-NAD+ => NAD+. ATP + Deamino-NAD+ + L-Glutamine + H2O <=> AMP + Diphosphate + NAD+ + L-Glutamate (R00257, EC 6.3.5.1). Catalysed by NAD+ synthase (glutamine-hydrolysing): BE73_05050.

De novo pyrimidine biosynthesis, glutamine (+ PRPP) => UMP (module M00051, partly present)
1. L-Glutamine => Carbamoyl phosphate. 2 ATP + L-Glutamine + HCO3- + H2O <=> 2 ADP + Orthophosphate + L-Glutamate + Carbamoyl phosphate (R00575, EC 6.3.5.5). Catalysed by carbamoyl-phosphate synthase large subunit: carB (BE73_10730); carbamoyl-phosphate synthase small subunit: BE73_10720.
2. Carbamoyl phosphate => N-Carbamoyl-L-aspartate. Carbamoyl phosphate + L-Aspartate <=> Orthophosphate + N-Carbamoyl-L-aspartate (R01397, EC 2.1.3.2). Catalysed by aspartate carbamoyltransferase catalytic subunit: pyrB (BE73_15920).
3. N-Carbamoyl-L-aspartate => (S)-Dihydroorotate. (S)-Dihydroorotate + H2O <=> N-Carbamoyl-L-aspartate (R01993, EC 3.5.2.3). Catalysed by dihydroorotase: BE73_13370.
4. (S)-Dihydroorotate => Orotate. (S)-Dihydroorotate + Quinone <=> Orotate + Hydroquinone (R01868, EC 1.3.5.2). Catalysed by dihydroorotate dehydrogenase: BE73_10410.
5. Orotate + 5-Phospho-alpha-D-ribose 1-diphosphate => Orotidine 5'-phosphate. Orotidine 5'-phosphate + Diphosphate <=> Orotate + 5-Phospho-alpha-D-ribose 1-diphosphate (R01870, EC 2.4.2.10). Catalysed by orotate phosphoribosyltransferase: pyrE (BE73_03095).
6. Orotidine 5'-phosphate => UMP. Orotidine 5'-phosphate <=> UMP + CO2 (R00965, EC 4.1.1.23). Catalysed by orotidine-5'-phosphate decarboxylase: BE73_00295.

Ubiquinone biosynthesis, prokaryotes, chorismate (+ polyprenyl-PP) => ubiquinol (module M00117, partly present)
1. Chorismate <=> 4-Hydroxybenzoate. 4-Hydroxybenzoate + Pyruvate <=> Chorismate (R01302, EC 4.1.3.40). Catalysed by chorismate lyase / 3-hydroxybenzoate synthase: BE73_22300.
2. 4-Hydroxybenzoate + all-trans-Polyprenyl diphosphate => 4-Hydroxy-3-polyprenylbenzoate. all-trans-Polyprenyl diphosphate + 4-Hydroxybenzoate <=> 4-Hydroxy-3-polyprenylbenzoate + Diphosphate (R05000, EC 2.5.1.39). Catalysed by 4-hydroxybenzoate polyprenyltransferase: ubiA (BE73_00975).
3. 4-Hydroxy-3-polyprenylbenzoate => 2-Polyprenylphenol. Reaction R04985.
4. 2-Polyprenylphenol => 2-Polyprenyl-6-hydroxyphenol. Reaction R08768.
5. 2-Polyprenyl-6-hydroxyphenol => 2-Polyprenyl-6-methoxyphenol. 2-Polyprenyl-6-hydroxyphenol + S-Adenosyl-L-methionine <=> 2-Polyprenyl-6-methoxyphenol + S-Adenosyl-L-homocysteine (R08769, EC 2.1.1.222). Catalysed by 2-polyprenyl-6-hydroxyphenyl methylase / 3-demethylubiquinone-9 3-methyltransferase: BE73_10090.
6. 2-Polyprenyl-6-methoxyphenol => 2-Methoxy-6-all-trans-polyprenyl-1,4-benzoquinol. Reaction R12658.
7. 2-Methoxy-6-all-trans-polyprenyl-1,4-benzoquinol => 5-Methoxy-2-methyl-3-(all-trans-polyprenyl)benzene-1,4-diol. S-Adenosyl-L-methionine + 2-Methoxy-6-all-trans-polyprenyl-1,4-benzoquinol <=> S-Adenosyl-L-homocysteine + 5-Methoxy-2-methyl-3-(all-trans-polyprenyl)benzene-1,4-diol (R09737, EC 2.1.1.201). Catalysed by demethylmenaquinone methyltransferase / 2-methoxy-6-polyprenyl-1,4-benzoquinol methylase: BE73_20940.
8. 5-Methoxy-2-methyl-3-(all-trans-polyprenyl)benzene-1,4-diol => 3-Demethylubiquinol. 5-Methoxy-2-methyl-3-(all-trans-polyprenyl)benzene-1,4-diol + Reduced acceptor + Oxygen <=> 3-Demethylubiquinol + Acceptor + H2O (R12067, EC 1.14.99.60). Catalysed by 3-demethoxyubiquinol 3-hydroxylase: BE73_19780; 3-demethoxyubiquinol 3-hydroxylase: BE73_02890.
9. 3-Demethylubiquinol => Ubiquinol. S-Adenosyl-L-methionine + 3-Demethylubiquinol <=> S-Adenosyl-L-homocysteine + Ubiquinol (R12657, EC 2.1.1.64). Catalysed by 2-polyprenyl-6-hydroxyphenyl methylase / 3-demethylubiquinone-9 3-methyltransferase: BE73_10090.

Thiamine biosynthesis, prokaryotes, AIR (+ DXP/tyrosine) => TMP/TPP (module M00127, partly present)
1. Sulfur-carrier protein => Adenylyl-[sulfur-carrier protein]. Reaction R07459.
2. Adenylyl-[sulfur-carrier protein] => Thiocarboxy-[sulfur-carrier protein]. Reaction R07461.
3. New starting compound: L-Tyrosine => Iminoglycine. Reaction R10246.
4. 1-Deoxy-D-xylulose 5-phosphate + Iminoglycine + Thiocarboxy-[sulfur-carrier protein] => 2-[(2R,5Z)-2-Carboxy-4-methylthiazol-5(2H)-ylidene]ethyl phosphate. 1-Deoxy-D-xylulose 5-phosphate + Iminoglycine + Thiocarboxy-[sulfur-carrier protein] <=> 2-[(2R,5Z)-2-Carboxy-4-methylthiazol-5(2H)-ylidene]ethyl phosphate + Sulfur-carrier protein + 2 H2O (R10247, EC 2.8.1.10). Catalysed by thiazole synthase: BE73_04845.
5. 2-[(2R,5Z)-2-Carboxy-4-methylthiazol-5(2H)-ylidene]ethyl phosphate => 2-(2-Carboxy-4-methylthiazol-5-yl)ethyl phosphate. Reaction R09977.
6. New starting compound: Aminoimidazole ribotide => 4-Amino-2-methyl-5-(phosphooxymethyl)pyrimidine. Aminoimidazole ribotide + S-Adenosyl-L-methionine <=> 4-Amino-2-methyl-5-(phosphooxymethyl)pyrimidine + 5'-Deoxyadenosine + L-Methionine + Formate + CO (R03472, EC 4.1.99.17). Catalysed by phosphomethylpyrimidine synthase: BE73_17585.
7. 4-Amino-2-methyl-5-(phosphooxymethyl)pyrimidine => 4-Amino-5-hydroxymethyl-2-methylpyrimidine diphosphate. ATP + 4-Amino-2-methyl-5-(phosphooxymethyl)pyrimidine <=> ADP + 4-Amino-5-hydroxymethyl-2-methylpyrimidine diphosphate (R04509, EC 2.7.4.7). Catalysed by hydroxymethylpyrimidine/phosphomethylpyrimidine kinase: BE73_10180.
8. 4-Amino-5-hydroxymethyl-2-methylpyrimidine diphosphate + 2-(2-Carboxy-4-methylthiazol-5-yl)ethyl phosphate => Thiamin monophosphate. 4-Amino-5-hydroxymethyl-2-methylpyrimidine diphosphate + 2-(2-Carboxy-4-methylthiazol-5-yl)ethyl phosphate <=> Thiamin monophosphate + Diphosphate + CO2 (R10712, EC 2.5.1.3). Catalysed by thiamine-phosphate pyrophosphorylase: BE73_18440.
9. Thiamin monophosphate => Thiamin diphosphate. ATP + Thiamin monophosphate <=> ADP + Thiamin diphosphate (R00617, EC 2.7.4.16). Catalysed by thiamine-monophosphate kinase: BE73_20295.

Pyridoxal phosphate biosynthesis, erythrose-4P => pyridoxal-P (module M00124, partly present)
1. D-Erythrose 4-phosphate <=> 4-Phospho-D-erythronate. Reaction R01825.
2. 4-Phospho-D-erythronate <=> 2-Oxo-3-hydroxy-4-phosphobutanoate. Reaction R04210.
3. 2-Oxo-3-hydroxy-4-phosphobutanoate <=> O-Phospho-4-hydroxy-L-threonine. O-Phospho-4-hydroxy-L-threonine + 2-Oxoglutarate <=> 2-Oxo-3-hydroxy-4-phosphobutanoate + L-Glutamate (R05085, EC 2.6.1.52). Catalysed by phosphoserine aminotransferase: BE73_13940.
4. O-Phospho-4-hydroxy-L-threonine => 2-Amino-3-oxo-4-phosphonooxybutyrate. O-Phospho-4-hydroxy-L-threonine + NAD+ <=> 2-Amino-3-oxo-4-phosphonooxybutyrate + NADH + H+ (R05681, EC 1.1.1.262). Catalysed by 4-hydroxythreonine-4-phosphate dehydrogenase: BE73_19815.
5. 2-Amino-3-oxo-4-phosphonooxybutyrate => 3-Amino-2-oxopropyl phosphate. 2-Amino-3-oxo-4-phosphonooxybutyrate <=> 3-Amino-2-oxopropyl phosphate + CO2 (R07406, EC 1.1.1.262). Catalysed by 4-hydroxythreonine-4-phosphate dehydrogenase: BE73_19815.
6. 3-Amino-2-oxopropyl phosphate => Pyridoxine phosphate. 3-Amino-2-oxopropyl phosphate + 1-Deoxy-D-xylulose 5-phosphate <=> Pyridoxine phosphate + Orthophosphate + 2 H2O (R05838, EC 2.6.99.2). Catalysed by pyridoxine 5-phosphate synthase: BE73_00065.
7. Pyridoxine phosphate => Pyridoxal phosphate. Pyridoxine phosphate + Oxygen <=> Hydrogen peroxide + Pyridoxal phosphate (R00278, EC 1.4.3.5). Catalysed by pyridoxamine 5'-phosphate oxidase: BE73_16415.

C1-unit interconversion, prokaryotes (module M00140, partly present)
1. Tetrahydrofolate => 5,10-Methylenetetrahydrofolate. 5,10-Methylenetetrahydrofolate + Glycine + H2O <=> Tetrahydrofolate + L-Serine (R00945, EC 2.1.2.1). Catalysed by glycine hydroxymethyltransferase: glyA (BE73_20360).
2. 5,10-Methylenetetrahydrofolate <=> 5,10-Methenyltetrahydrofolate. 5,10-Methylenetetrahydrofolate + NADP+ <=> 5,10-Methenyltetrahydrofolate + NADPH (R01220, EC 1.5.1.5). Catalysed by methylenetetrahydrofolate dehydrogenase (NADP+) / methenyltetrahydrofolate cyclohydrolase: BE73_12970.
3. 5,10-Methenyltetrahydrofolate <=> 10-Formyltetrahydrofolate. 5,10-Methenyltetrahydrofolate + H2O <=> 10-Formyltetrahydrofolate + H+ (R01655, EC 3.5.4.9). Catalysed by methylenetetrahydrofolate dehydrogenase (NADP+) / methenyltetrahydrofolate cyclohydrolase: BE73_12970.
4. 10-Formyltetrahydrofolate => Tetrahydrofolate. Reaction R00943.

Further reactions
* 1,4-Dihydroxy-2-naphthoyl-CoA => 1,4-Dihydroxy-2-naphthoate. 1,4-Dihydroxy-2-naphthoyl-CoA + H2O <=> 1,4-Dihydroxy-2-naphthoate + CoA (R07262, EC 3.1.2.28). Catalysed by 1,4-dihydroxy-2-naphthoyl-CoA hydrolase: BE73_23175.
* Demethylmenaquinol => Menaquinol. Demethylmenaquinol + S-Adenosyl-L-methionine <=> Menaquinol + S-Adenosyl-L-homocysteine (R09736, EC 2.1.1.163). Catalysed by demethylmenaquinone methyltransferase / 2-methoxy-6-polyprenyl-1,4-benzoquinol methylase: BE73_20940.
* Cob(II)yrinate a,c diamide => Adenosyl cobyrinate a,c diamide. 2 ATP + 2 Cob(II)yrinate a,c diamide + [Reduced NADPH---hemoprotein reductase] <=> 2 Triphosphate + 2 Adenosyl cobyrinate a,c diamide + [Oxidized NADPH---hemoprotein reductase] (R12184, EC 2.5.1.17). Catalysed by cob(I)alamin adenosyltransferase: BE73_19795; cob(I)alamin adenosyltransferase: BE73_05645.
* Dimethylbenzimidazole => N1-(5-Phospho-alpha-D-ribosyl)-5,6-dimethylbenzimidazole. Nicotinate D-ribonucleotide + Dimethylbenzimidazole <=> Nicotinate + N1-(5-Phospho-alpha-D-ribosyl)-5,6-dimethylbenzimidazole + H+ (R04148, EC 2.4.2.21). Catalysed by nicotinate-nucleotide--dimethylbenzimidazole phosphoribosyltransferase: BE73_05660.
* Adenosine-GDP-cobinamide + alpha-Ribazole => Cobamide coenzyme. Cobamide coenzyme + GMP <=> Adenosine-GDP-cobinamide + alpha-Ribazole (R05223, EC 2.7.8.26). Catalysed by adenosylcobinamide-GDP ribazoletransferase: BE73_05670.
* Coproporphyrin III => Fe-coproporphyrin III. Fe-coproporphyrin III + 2 H+ <=> Coproporphyrin III + Fe2+ (R11329, EC 4.99.1.9). Catalysed by protoporphyrin/coproporphyrin ferrochelatase: BE73_01085.
* D-Glucose 1-phosphate => UDP-glucose. UTP + D-Glucose 1-phosphate <=> Diphosphate + UDP-glucose (R00289, EC 2.7.7.9). Catalysed by UTP--glucose-1-phosphate uridylyltransferase: BE73_13000.
* UDP-glucose => UDP-glucuronate. UDP-glucose + H2O + 2 NAD+ <=> UDP-glucuronate + 2 NADH + 2 H+ (R00286, EC 1.1.1.22). Catalysed by UDPglucose 6-dehydrogenase: BE73_08305.
* L-Gulonate => L-Gulono-1,4-lactone. L-Gulono-1,4-lactone + H2O <=> L-Gulonate (R02933, EC 3.1.1.17). Catalysed by gluconolactonase: BE73_19700.
* Thiamin monophosphate => Thiamine. Thiamin monophosphate + H2O <=> Thiamine + Orthophosphate (R02135, EC 3.1.3.1). Catalysed by alkaline phosphatase: BE73_14910.
* 3-Aminopropanal => beta-Alanine. 3-Aminopropanal + NAD+ + H2O <=> beta-Alanine + NADH + H+ (R00904, EC 1.2.1.3). Catalysed by aldehyde dehydrogenase (NAD+): BE73_19725.
* 8-Amino-7-(carboxyamino)nonanoate => Dethiobiotin. 8-Amino-7-(carboxyamino)nonanoate + ATP <=> Dethiobiotin + ADP + Orthophosphate (R12934, EC 6.3.3.3). Catalysed by dethiobiotin synthetase: BE73_04290.
* Phylloquinone => Phylloquinol. Phylloquinone + NADH + H+ <=> Phylloquinol + NAD+ (R03816, EC 1.6.5.2). Catalysed by NAD(P)H dehydrogenase (quinone): BE73_19460; NAD(P)H dehydrogenase (quinone): BE73_01695.
* Heme => Heme O. Heme + H2O + trans,trans-Farnesyl diphosphate <=> Heme O + Diphosphate (R07411, EC 2.5.1.141). Catalysed by heme o synthase: BE73_21695.
* Heme O => Heme A. Heme O + H2O + 2 Acceptor <=> Heme A + 2 Reduced acceptor (R07412, EC 1.17.99.9). Catalysed by heme a synthase: BE73_21700.
* GTP => 7,8-Dihydroneopterin 3'-triphosphate. GTP + H2O <=> 7,8-Dihydroneopterin 3'-triphosphate + Formate (R00424, EC 3.5.4.16). Catalysed by GTP cyclohydrolase IA: BE73_23390; GTP cyclohydrolase IB: BE73_10285.
* 7,8-Dihydroneopterin 3'-triphosphate => 6-Pyruvoyltetrahydropterin. 7,8-Dihydroneopterin 3'-triphosphate <=> 6-Pyruvoyltetrahydropterin + Triphosphate (R04286, EC 4.2.3.12). Catalysed by 6-pyruvoyltetrahydropterin/6-carboxytetrahydropterin synthase: BE73_04300.
* 4-Methyl-5-(2-phosphooxyethyl)thiazole + 4-Amino-5-hydroxymethyl-2-methylpyrimidine diphosphate => Thiamin monophosphate. 4-Amino-5-hydroxymethyl-2-methylpyrimidine diphosphate + 4-Methyl-5-(2-phosphooxyethyl)thiazole <=> Diphosphate + Thiamin monophosphate (R03223, EC 2.5.1.3). Catalysed by thiamine-phosphate pyrophosphorylase: BE73_18440.
* Menaquinone => Menaquinol. Menaquinone + H+ + NADH <=> Menaquinol + NAD+ (R02964, EC 1.6.5.2). Catalysed by NAD(P)H dehydrogenase (quinone): BE73_19460; NAD(P)H dehydrogenase (quinone): BE73_01695.
* NAD+ => NADP+. ATP + NAD+ <=> ADP + NADP+ (R00104, EC 2.7.1.23). Catalysed by NAD+ kinase: ppnK (BE73_08550).
* Dihydrofolate <=> Folate. Dihydrofolate + NAD+ <=> Folate + NADH + H+ (R02235, EC 1.5.1.3). Catalysed by dihydrofolate reductase: BE73_19835.
* Folate => Tetrahydrofolate. Tetrahydrofolate + 2 NAD+ <=> Folate + 2 NADH + 2 H+ (R00937, EC 1.5.1.3). Catalysed by dihydrofolate reductase: BE73_19835.
* Tetrahydrofolate <=> THF-L-glutamate. ATP + Tetrahydrofolate + L-Glutamate <=> ADP + Orthophosphate + THF-L-glutamate (R00942, EC 6.3.2.17). Catalysed by dihydrofolate synthase / folylpolyglutamate synthase: BE73_18940.
* Folate => Tetrahydrofolate. Tetrahydrofolate + 2 NADP+ <=> Folate + 2 NADPH + 2 H+ (R00940, EC 1.5.1.3). Catalysed by dihydrofolate reductase: BE73_19835.
* Dihydrofolate <=> Folate. Dihydrofolate + NADP+ <=> Folate + NADPH + H+ (R02236, EC 1.5.1.3). Catalysed by dihydrofolate reductase: BE73_19835.
* UDP-glucuronate <=> UDP-D-galacturonate (R01385, EC 5.1.3.6). Catalysed by UDP-glucuronate 4-epimerase: BE73_03065.
* 4-Amino-5-hydroxymethyl-2-methylpyrimidine => 4-Amino-2-methyl-5-(phosphooxymethyl)pyrimidine. ATP + 4-Amino-5-hydroxymethyl-2-methylpyrimidine <=> ADP + 4-Amino-2-methyl-5-(phosphooxymethyl)pyrimidine (R03471, EC 2.7.1.49). Catalysed by hydroxymethylpyrimidine/phosphomethylpyrimidine kinase: BE73_10180.
* Enzyme N6-(dihydrolipoyl)lysine <=> Enzyme N6-(lipoyl)lysine. Enzyme N6-(dihydrolipoyl)lysine + NAD+ <=> Enzyme N6-(lipoyl)lysine + NADH + H+ (R07618, EC 1.8.1.4). Catalysed by dihydrolipoyl dehydrogenase: BE73_04120, BE73_08210.
* Pyridoxal <=> Pyridoxal phosphate. ATP + Pyridoxal <=> ADP + Pyridoxal phosphate (R00174, EC 2.7.1.35). Catalysed by pyridoxine kinase: BE73_14730.
* L-Methionine => S-Adenosyl-L-methionine. Orthophosphate + Diphosphate + S-Adenosyl-L-methionine <=> ATP + L-Methionine + H2O (R00177, EC 2.5.1.6). Catalysed by S-adenosylmethionine synthetase: BE73_19990.
* Nicotinate => Nicotinate D-ribonucleotide. Nicotinate D-ribonucleotide + Diphosphate + ADP + Orthophosphate <=> Nicotinate + 5-Phospho-alpha-D-ribose 1-diphosphate + ATP + H2O + H+ (R01724, EC 6.3.4.21). Catalysed by nicotinate phosphoribosyltransferase: BE73_04760.
* Cob(I)alamin => Cobamide coenzyme. ATP + Cob(I)alamin <=> Triphosphate + Cobamide coenzyme (R01492, EC 2.5.1.17). Catalysed by cob(I)alamin adenosyltransferase: BE73_19795; cob(I)alamin adenosyltransferase: BE73_05645.
* Biopterin => Tetrahydrobiopterin. Tetrahydrobiopterin + 2 NADP+ <=> Biopterin + 2 NADPH + 2 H+ (R01812, EC 1.5.1.33). Catalysed by pteridine reductase: BE73_20640.
* Pyridoxine <=> Pyridoxine phosphate. ATP + Pyridoxine <=> ADP + Pyridoxine phosphate (R01909, EC 2.7.1.35). Catalysed by pyridoxine kinase: BE73_14730.
* 3-(4-Hydroxyphenyl)pyruvate => Homogentisate. 3-(4-Hydroxyphenyl)pyruvate + Oxygen <=> Homogentisate + CO2 (R02521, EC 1.13.11.27). Catalysed by 4-hydroxyphenylpyruvate dioxygenase: BE73_21945.
* Biopterin => 7,8-Dihydrobiopterin. 7,8-Dihydrobiopterin + NADP+ <=> Biopterin + NADPH + H+ (R12644, EC 1.5.1.33). Catalysed by pteridine reductase: BE73_20640.
* 7,8-Dihydrobiopterin => Tetrahydrobiopterin. Tetrahydrobiopterin + NADP+ <=> 7,8-Dihydrobiopterin + NADPH + H+ (R11765, EC 1.5.1.3, 1.5.1.33). Catalysed by dihydrofolate reductase: BE73_19835; pteridine reductase: BE73_20640.
* THF-polyglutamate <=> THF-polyglutamate. ATP + THF-polyglutamate(n) + L-Glutamate <=> ADP + Orthophosphate + THF-polyglutamate(n+1) (R04241, EC 6.3.2.17). Catalysed by dihydrofolate synthase / folylpolyglutamate synthase: BE73_18940.

Modules complete in this genome
* Riboflavin biosynthesis, plants and bacteria, GTP => riboflavin/FMN/FAD (M00125)
* Tetrahydrofolate biosynthesis, GTP => THF (M00126)
* Adenine ribonucleotide biosynthesis, IMP => ADP,ATP (M00049)
* Pyrimidine ribonucleotide biosynthesis, UMP => UDP/UTP,CDP/CTP (M00052)
* Glutathione biosynthesis, glutamate => glutathione (M00118)
* Pantothenate biosynthesis, valine/L-aspartate => pantothenate (M00119)
* Coenzyme A biosynthesis, pantothenate => CoA (M00120)
* Heme biosynthesis, plants and bacteria, glutamate => heme (M00121)
* Biotin biosynthesis, pimeloyl-ACP/CoA => biotin (M00123)
* Siroheme biosynthesis, glutamyl-tRNA => siroheme (M00846)
* Lipoic acid biosynthesis, plants and bacteria, octanoyl-ACP => dihydrolipoyl-E2/H (M00881)
* Molybdenum cofactor biosynthesis, GTP => molybdenum cofactor (M00880)
